One subsystem of mergedModel (LewisLabUCSD/celegans_reconciliation), a genome-scale metabolic model of Caenorhabditis elegans: 4 reactions and 3 genes.

1. 4-methyl-2-oxopentanoate:[dihydrolipoyllysine-residue (2-methylpropanoyl)transferase]                        lipoyllysine 2-oxidoreductase (decarboxylating, acceptor-2-methylpropanoylating)
   4-Methyl-2-oxopentanoate + [apo BCAA dehydrogenase E2 protein] N6-(lipoyl)lysine => CO2 + lipoamide acyltransferase N6-(S-[3-methylbutanoyl]dihydrolipoyl)lysine  (mitochondrion)
   Genes: (bckd-1A) or (bckd-1B)
   Note: Synonyms: none
proteins: MONOMER909-2525, F27D4.5
citations:

2. 3-methylbutanoyl-CoA:enzyme N6-(dihydrolipoyl)lysine S-(3-methylbutanoyl)transferase
   CoA + lipoamide acyltransferase N6-(S-[3-methylbutanoyl]dihydrolipoyl)lysine => Isovaleryl-CoA + [apo BCAA dehydrogenase E2 protein] N6-(dihydrolipoyl)lysine  (mitochondrion)
   Genes: dbt-1
   Note: Synonyms: none
proteins: ZK669.4
citations:

3. 4-methyl-2-oxopentanoate:[dihydrolipoyllysine-residue (2-methylpropanoyl)transferase]                        lipoyllysine 2-oxidoreductase (decarboxylating, acceptor-2-methylpropanoylating)
   4-Methyl-2-oxopentanoate + [apo BCAA dehydrogenase E2 protein] N6-(lipoyl)lysine => CO2 + lipoamide acyltransferase N6-(S-[3-methylbutanoyl]dihydrolipoyl)lysine  (cytosol)
   Genes: (bckd-1A) or (bckd-1B)
   Note: Synonyms: none
proteins: MONOMER909-2525, F27D4.5
citations:

4. 3-methylbutanoyl-CoA:enzyme N6-(dihydrolipoyl)lysine S-(3-methylbutanoyl)transferase
   CoA + lipoamide acyltransferase N6-(S-[3-methylbutanoyl]dihydrolipoyl)lysine => Isovaleryl-CoA + [apo BCAA dehydrogenase E2 protein] N6-(dihydrolipoyl)lysine  (cytosol)
   Genes: dbt-1
   Note: Synonyms: none
proteins: ZK669.4
citations:

Genes: dbt-1, bckd-1A, bckd-1B

Subsystem: branched-chain alpha-keto acid dehydrogenase complex (for 4-methyl-2-oxopentanoate))